One subsystem of model_spneumoniaeR6 (BioSystemsUM/biomeneco), a genome-scale metabolic model of an organism or community that the file does not name: 18 reactions and 21 genes.

reaction | equation | compartment | EC | gene rule | PMID
Phosphoenolpyruvate+D-Erythrose4-phosphate+H2O=>2-Dehydro-3-deoxy-D-arabino-heptonate7-phosphate+Orthophosphate | D-Erythrose 4-phosphate + H2O + Phosphoenolpyruvate -> 2-Dehydro-3-deoxy-D-arabino-heptonate 7-phosphate + Orthophosphate | inlasmic | 2.5.1.54 | aroF or aroG | -
2-Dehydro-3-deoxy-D-arabino-heptonate7-phosphate=>3-Dehydroquinate+Orthophosphate | 2-Dehydro-3-deoxy-D-arabino-heptonate 7-phosphate -> 3-Dehydroquinate + Orthophosphate | inlasmic | 4.2.3.4 | aroB | -
3-Dehydroquinate=>3-Dehydroshikimate+H2O | 3-Dehydroquinate -> H2O + 3-Dehydroshikimate | inlasmic | 4.2.1.10 | aroD | -
3-Dehydroshikimate+NADPH+H+=>Shikimate+NADP+ | 3-Dehydroshikimate + H+ + NADPH -> Shikimate + NADP+ | inlasmic | 1.1.1.25, 1.1.1.282 | aroE | -
ATP+Shikimate=>ADP+Shikimate3-phosphate | Shikimate + ATP -> Shikimate 3-phosphate + ADP | inlasmic | 2.7.1.71 | aroK | -
Phosphoenolpyruvate+Shikimate3-phosphate=>Orthophosphate+5-O-(1-Carboxyvinyl)-3-phosphoshikimate | Phosphoenolpyruvate + Shikimate 3-phosphate -> Orthophosphate + 5-O-(1-Carboxyvinyl)-3-phosphoshikimate | inlasmic | 2.5.1.19 | aroA | -
5-O-(1-Carboxyvinyl)-3-phosphoshikimate=>Chorismate+Orthophosphate | 5-O-(1-Carboxyvinyl)-3-phosphoshikimate -> Chorismate + Orthophosphate | inlasmic | 4.2.3.5 | aroC | -
Chorismate+NH3=>Anthranilate+Pyruvate+H2O | Chorismate + NH3 -> H2O + Pyruvate + Anthranilate | inlasmic | 4.1.3.27 | trpD or (trpG and trpE) | -
Anthranilate+5-Phospho-alpha-D-ribose1-diphosphate<=>N-(5-Phospho-D-ribosyl)anthranilate+Diphosphate | 5-Phospho-alpha-D-ribose 1-diphosphate + Anthranilate <-> N-(5-Phospho-D-ribosyl)anthranilate + Diphosphate | inlasmic | - | trpD | -
N-(5-Phospho-D-ribosyl)anthranilate<=>1-(2-Carboxyphenylamino)-1-deoxy-D-ribulose5-phosphate | N-(5-Phospho-D-ribosyl)anthranilate <-> 1-(2-Carboxyphenylamino)-1-deoxy-D-ribulose 5-phosphate | inlasmic | 5.3.1.24 | trpF or trpC | -
1-(2-Carboxyphenylamino)-1-deoxy-D-ribulose5-phosphate<=>Indoleglycerolphosphate+CO2+H2O | 1-(2-Carboxyphenylamino)-1-deoxy-D-ribulose 5-phosphate <-> H2O + Indoleglycerol phosphate + CO2 | inlasmic | 4.1.1.48 | trpC | -
L-Serine+Indoleglycerolphosphate=>L-Tryptophan+D-Glyceraldehyde3-phosphate+H2O | Indoleglycerol phosphate + L-Serine -> H2O + L-Tryptophan + D-Glyceraldehyde 3-phosphate | inlasmic | 4.2.1.20 | (trpA and trpB) or trpB | -
Chorismate+L-Glutamine=>Anthranilate+Pyruvate+L-Glutamate | Chorismate + L-Glutamine -> Pyruvate + Anthranilate + L-Glutamate | inlasmic | 4.1.3.27 | trpD or (trpG and trpE) | -
L-Tyrosine+2-Oxoglutarate<=>3-(4-Hydroxyphenyl)pyruvate+L-Glutamate | 2-Oxoglutarate + L-Tyrosine <-> 3-(4-Hydroxyphenyl)pyruvate + L-Glutamate | inlasmic | 2.6.1.1, 2.6.1.5, 2.6.1.57, 2.6.1.9 | aspB or aspC or spr1404 | -
L-Phenylalanine+2-Oxoglutarate<=>Phenylpyruvate+L-Glutamate | 2-Oxoglutarate + L-Phenylalanine <-> Phenylpyruvate + L-Glutamate | inlasmic | 2.6.1.1, 2.6.1.5, 2.6.1.57, 2.6.1.9 | aspC or spr1404 or aspB | -
Chorismate=>Prephenate | Chorismate -> Prephenate | inlasmic | 5.4.99.5 | spr1174 | -
Prephenate+NAD+=>3-(4-Hydroxyphenyl)pyruvate+CO2+NADH+H+ | Prephenate + NAD+ -> NADH + H+ + 3-(4-Hydroxyphenyl)pyruvate + CO2 | inlasmic | 1.3.1.12 | aroA or tyrA | -
Prephenate=>Phenylpyruvate+H2O+CO2 | Prephenate -> H2O + Phenylpyruvate + CO2 | inlasmic | 4.2.1.51, 4.2.1.91 | pheA | -

Genes: trpF, trpC, aroB, aroC, aroF, aroG, aroA, tyrA, aroK, trpD, trpG, trpE, spr1174, aspB, aspC, spr1404, pheA, aroD, trpA, trpB, aroE

Subsystem: Phenylalanine, tyrosine and tryptophan biosynthesis